Cyanoamino acid metabolism in Synechococcus sp. (strain JA-2-3B'a(2-13))
Subsystem of Path2Models BMID000000140424, a genome-scale metabolic model of Synechococcus sp. (strain JA-2-3B'a(2-13)). It holds 5 reactions and 5 genes.
The model assigns no subsystems; reactions are grouped by the KEGG pathway of their KEGG reaction, so a group may be only a fragment of its pathway. Arrows are two-way because the pipeline did not curate directions.

1. 5,10-Methylenetetrahydrofolate:glycine hydroxymethyltransferase (MNXR2619_i), EC 2.1.2.1
   (6R)-5,10-methylenetetrahydrofolate + H2O + glycine <=> L-serine + (6S)-5,6,7,8-tetrahydrofolate  (intracellular)
   Genes: CYB_2810 or CYB_1141

2. (5-Glutamyl)-peptide:amino-acid 5-glutamyltransferase (MNXR41383_i), EC 2.3.2.2
   H2O + gamma-Glutamyl-beta-cyanoalanine <=> H(+) + 3-cyano-L-alaninate + L-glutamate  (intracellular)
   Genes: CYB_2091

3. gamma-Glutamyl-beta-aminopropiononitrile amidohydrolase (MNXR59575_i), EC 2.3.2.2
   H2O + gamma-glutamyl-beta-aminopropiononitrile <=> β-aminopropionitrile + L-glutamate  (intracellular)
   Genes: CYB_2091

4. L-Asparagine amidohydrolase (MNXR842_i), EC 3.5.1.1, 3.5.1.38, 3.5.5.4
   NH4(+) + L-aspartate(1-) <=> L-asparagine zwitterion + H2O  (intracellular)
   Genes: CYB_1038 or CYB_2005

5. L-aspartate:ammonia ligase (AMP-forming) (MNXR844_i), EC 6.3.1.1, 6.3.5.4
   H(+) + diphosphate(3-) + AMP + L-asparagine zwitterion <=> NH4(+) + ATP + L-aspartate(1-)  (intracellular)
   Genes: CYB_1038 or CYB_2005